One subsystem of 90241.3 (emmamglass/ProbioticsAndWomensHealth), a genome-scale metabolic model of Lwoffella lincolnii: 5 reactions and 4 genes.
The model file names no subsystems; reactions are grouped by the subsystem or pathway that their identifiers have in BiGG, VMH, KEGG or MetaCyc, so a group may be only a fragment of its pathway.
Identifiers like pali:A3K91_0252 are KEGG genes, often of other species, which seem to stand in for this genome's matching genes.

- Propionate + ATP <=> ADP + Propionyl phosphate in the cytosol. ATP:propanoate phosphotransferase (EC 2.7.2.1, 2.7.2.15), encoded by pali:A3K91_0252.
- Phosphate + Propionyl-CoA <=> Propionyl phosphate + CoA in the cytosol. PTAALT-RXN (EC 2.3.1.-, 2.3.1.222, 2.3.1.8), encoded by prw:PsycPRwf_0345.
- ATP + Propionate => Propionyladenylate + PPi in the cytosol. ATP:propanoate adenyltransferase (EC 6.2.1.1, 6.2.1.17), encoded by mos:AXE82_08305.
- CoA + Propionyladenylate <=> AMP + H+ + Propionyl-CoA in the cytosol. Propionyladenylate:Coa Propionyltransferase (EC 6.2.1.1, 6.2.1.17), encoded by mos:AXE82_08305.
- cis-2-Methylaconitate + H2O <=> Methylisocitrate in the cytosol. 2-Methylisocitrate Dehydratase (EC 4.2.1.99), encoded by psyy:DLE54_04550.

Genes: prw:PsycPRwf_0345, pali:A3K91_0252, mos:AXE82_08305, psyy:DLE54_04550

Subsystem: Propanoate metabolism